Tyrosine metabolism in Saccharomyces cerevisiae S288C
Subsystem of wProt1 (hongzhonglu/digital_cell_course), a genome-scale metabolic model of Saccharomyces cerevisiae S288C. It holds 40 reactions and 19 genes.
The model file names no subsystems; reactions are grouped by the subsystem or pathway that their identifiers have in BiGG, VMH, KEGG or MetaCyc, so a group may be only a fragment of its pathway.

reaction | equation | compartment | EC | gene rule | PMID
alcohol dehydrogenase (ethanol to acetaldehyde) (No1) | ethanol + NAD + 1.9425e-06 prot_P00331 -> acetaldehyde + H+ + NADH | cytoplasm | - | ADH2 [YMR303C] | -
alcohol dehydrogenase, (acetaldehyde to ethanol) (arm) | acetaldehyde + H+ + NADH -> pmet_r_2115 | cytoplasm | - | ADH5 [YBR145W] or ADH1 [YOL086C] | -
acetaldehyde dehydrogenase (arm) | acetaldehyde + H2O + NAD -> pmet_r_2116 | cytoplasm | - | HFD1 [YMR110C] or ALD2 [YMR170C] or ALD5 [YER073W] or ALD4 [YOR374W] | -
mitochondrial alcohol dehydrogenase (arm) | acetaldehyde + H+ + NADH -> pmet_r_0165 | mitochondrion | - | ADH4 [YGL256W] or ADH3 [YMR083W] | -
aldehyde dehydrogenase (2-methylbutanol, NAD) (arm) | 2-methylbutanal + H+ + NADH -> pmet_r_0166 | cytoplasm | - | ADH5 [YBR145W] or SFA1 [YDL168W] or ADH1 [YOL086C] | -
aldehyde dehydrogenase (2-methylbutanol, NAD) (arm) | 2-methylbutanal + H+ + NADH -> pmet_r_0167 | mitochondrion | - | ADH4 [YGL256W] or ADH3 [YMR083W] | -
aldehyde dehydrogenase (2-phenylethanol, NAD) (arm) | H+ + NADH + phenylacetaldehyde -> pmet_r_0169 | cytoplasm | - | ADH5 [YBR145W] or SFA1 [YDL168W] or ADH1 [YOL086C] | -
aldehyde dehydrogenase (2-phenylethanol, NAD) (arm) | H+ + NADH + phenylacetaldehyde -> pmet_r_0170 | mitochondrion | - | ADH4 [YGL256W] or ADH3 [YMR083W] | -
aldehyde dehydrogenase (3-aminopropanal, NAD) (arm) | 3-aminopropanal + H2O + NAD -> pmet_r_0172 | cytoplasm | - | HFD1 [YMR110C] or ALD3 [YMR169C] or ALD2 [YMR170C] | -
aldehyde dehydrogenase (isoamyl alcohol, NAD) (arm) | 3-methylbutanal + H+ + NADH -> pmet_r_0179 | cytoplasm | - | ADH5 [YBR145W] or SFA1 [YDL168W] or ADH1 [YOL086C] | -
aldehyde dehydrogenase (isoamyl alcohol, NAD) (arm) | 3-methylbutanal + H+ + NADH -> pmet_r_0180 | mitochondrion | - | ADH4 [YGL256W] or ADH3 [YMR083W] | -
aldehyde dehydrogenase (isobutyl alcohol, NAD) (arm) | H+ + isobutyraldehyde + NADH -> pmet_r_0182 | cytoplasm | - | ADH5 [YBR145W] or SFA1 [YDL168W] or ADH1 [YOL086C] | -
aldehyde dehydrogenase (isobutyl alcohol, NAD) (arm) | H+ + isobutyraldehyde + NADH -> pmet_r_0183 | mitochondrion | - | ADH4 [YGL256W] or ADH3 [YMR083W] | -
aldehyde dehydrogenase (phenylacetaldehyde, NAD) (arm) | H2O + NAD + phenylacetaldehyde -> pmet_r_0185 | cytoplasm | - | ALD3 [YMR169C] or ALD2 [YMR170C] | -
aldehyde dehydrogenase (tryptophol, NAD) (arm) | H+ + indol-3-ylacetaldehyde + NADH -> pmet_r_0186 | cytoplasm | - | ADH5 [YBR145W] or SFA1 [YDL168W] or ADH1 [YOL086C] | -
aldehyde dehydrogenase (tryptophol, NAD) (arm) | H+ + indol-3-ylacetaldehyde + NADH -> pmet_r_0187 | mitochondrion | - | ADH4 [YGL256W] or ADH3 [YMR083W] | -
formaldehyde dehydrogenase (No1) | formaldehyde + glutathione + NAD + 0.000217014 prot_P32771 -> H+ + NADH + S-formylglutathione | cytoplasm | - | SFA1 [YDL168W] | -
succinate-semialdehyde dehydrogenase (NADP) (No1) | H2O + NADP(+) + succinic semialdehyde + 1.22911e-05 prot_P38067 -> 2 H+ + NADPH + succinate | cytoplasm | - | UGA2 [YBR006W] | -
2-aminoadipate transaminase (arm) | 2-oxoadipic acid + L-glutamate -> pmet_r_0018 | cytoplasm | - | YER152C or ARO8 [YGL202W] or BNA3 [YJL060W] | -
aspartate transaminase (No1) | 2-oxoglutarate + L-aspartate + 8.62664e-07 prot_P23542 -> L-glutamate + oxaloacetate | cytoplasm | - | AAT2 [YLR027C] | -
histidinol-phosphate transaminase (No1) | 3-(imidazol-4-yl)-2-oxopropyl dihydrogen phosphate + L-glutamate + 8.96057e-08 prot_P07172 -> 2-oxoglutarate + L-histidinol phosphate | cytoplasm | - | HIS5 [YIL116W] | -
L-erythro-4-hydroxyglutamate:2-oxoglutarate aminotransferase (No1) | 2-oxoglutarate + erythro-4-hydroxy-L-glutamic acid + 8.62664e-07 prot_P23542 -> 4-hydroxy-2-oxoglutarate + L-glutamate | cytoplasm | - | AAT2 [YLR027C] | -
tyrosine transaminase (No1) | 3-(4-hydroxyphenyl)pyruvate + L-glutamate + 2.31481e-07 prot_P53090 -> 2-oxoglutarate + L-tyrosine | cytoplasm | - | ARO8 [YGL202W] | -
phenylalanine transaminase (No1) | 2-oxoglutarate + L-phenylalanine + 2.31481e-07 prot_P53090 -> keto-phenylpyruvate + L-glutamate | cytoplasm | - | ARO8 [YGL202W] | -
tryptophan transaminase (No1) | keto-phenylpyruvate + L-tryptophan + 7.93651e-07 prot_P38840 -> indole-3-pyruvate + L-phenylalanine | cytoplasm | - | ARO9 [YHR137W] | -
phenylalanine transaminase (No1) | L-phenylalanine + pyruvate + 2.31481e-07 prot_P38840 -> keto-phenylpyruvate + L-alanine | cytoplasm | - | ARO9 [YHR137W] | -
phenylalanine transaminase (reversible) (No1) | keto-phenylpyruvate + L-glutamate + 2.31481e-07 prot_P53090 -> 2-oxoglutarate + L-phenylalanine | cytoplasm | - | ARO8 [YGL202W] | -
tryptophan transaminase (No1) | 2-oxoglutarate + L-tryptophan + 7.93651e-07 prot_P53090 -> indole-3-pyruvate + L-glutamate | cytoplasm | - | ARO8 [YGL202W] | -
aspartate transaminase (reversible) (No1) | L-glutamate + oxaloacetate + 4.83933e-07 prot_P23542 -> 2-oxoglutarate + L-aspartate | cytoplasm | - | AAT2 [YLR027C] | -
2-aminoadipate transaminase (reversible) (arm) | 2-oxoglutarate + L-2-aminoadipate -> pmet_r_0018_REV | cytoplasm | - | YER152C or ARO8 [YGL202W] or BNA3 [YJL060W] | -
tyrosine transaminase (reversible) (No1) | 2-oxoglutarate + L-tyrosine + 5.55556e-07 prot_P53090 -> 3-(4-hydroxyphenyl)pyruvate + L-glutamate | cytoplasm | - | ARO8 [YGL202W] | -
tyrosine transaminase (No1) | 3-(4-hydroxyphenyl)pyruvate + L-alanine + 1.80375e-07 prot_P38840 -> L-tyrosine + pyruvate | cytoplasm | - | ARO9 [YHR137W] | -
tyrosine transaminase (reversible) (No1) | L-tyrosine + pyruvate + 5.55556e-07 prot_P38840 -> 3-(4-hydroxyphenyl)pyruvate + L-alanine | cytoplasm | - | ARO9 [YHR137W] | -
phenylalanine transaminase (reversible) (No1) | keto-phenylpyruvate + L-alanine + 1.80375e-07 prot_P38840 -> L-phenylalanine + pyruvate | cytoplasm | - | ARO9 [YHR137W] | -
aspartate transaminase (No1) | L-glutamate [mitochondrion] + oxaloacetate [mitochondrion] + 4.83933e-07 prot_Q01802 [cytoplasm] -> 2-oxoglutarate [mitochondrion] + L-aspartate [mitochondrion] | several | - | AAT1 [YKL106W] | -
L-erythro-4-hydroxyglutamate:2-oxoglutarate aminotransferase (No1) | 2-oxoglutarate [mitochondrion] + erythro-4-hydroxy-L-glutamic acid [mitochondrion] + 8.62664e-07 prot_Q01802 [cytoplasm] -> 4-hydroxy-2-oxoglutarate [mitochondrion] + L-glutamate [mitochondrion] | several | - | AAT1 [YKL106W] | -
aspartate transaminase (No1) | 2-oxoglutarate [peroxisome] + L-aspartate [peroxisome] + 8.62664e-07 prot_P23542 [cytoplasm] -> L-glutamate [peroxisome] + oxaloacetate [peroxisome] | several | - | AAT2 [YLR027C] | -
tyrosine transaminase (No1) | 3-(4-hydroxyphenyl)pyruvate [peroxisome] + L-glutamate [peroxisome] + 4.14594e-07 prot_P23542 [cytoplasm] -> 2-oxoglutarate [peroxisome] + L-tyrosine [peroxisome] | several | - | AAT2 [YLR027C] | -
L-erythro-4-hydroxyglutamate:2-oxoglutarate aminotransferase (No1) | 2-oxoglutarate [peroxisome] + erythro-4-hydroxy-L-glutamic acid [peroxisome] + 8.62664e-07 prot_P23542 [cytoplasm] -> 4-hydroxy-2-oxoglutarate [peroxisome] + L-glutamate [peroxisome] | several | - | AAT2 [YLR027C] | -
aspartate transaminase (reversible) (No1) | L-glutamate [peroxisome] + oxaloacetate [peroxisome] + 4.83933e-07 prot_P23542 [cytoplasm] -> 2-oxoglutarate [peroxisome] + L-aspartate [peroxisome] | several | - | AAT2 [YLR027C] | -